3,8-divinyl-chlorophyllide a biosynthesis III (aerobic, light independent) in an organism or community that the file does not name
Subsystem of Mada85 (Talon-Jost/SynCom), a genome-scale metabolic model of an organism or community that the file does not name. It holds 5 reactions and 3 genes.

1. Uroporphyrinogen-III carboxy-lyase, EC 4.1.1.37
   4 H+ + UroporphyrinogenIII → 4 CO2 + CoproporphyrinogenIII  (cytosol)
   Genes: gnl_DSMZ_unitig_0_quiver_consensus_1455938_1456960

2. Coproporphyrinogen:oxygen oxidoreductase(decarboxylating), EC 1.3.3.3
   2 H+ + O2 + CoproporphyrinogenIII → 2 H2O + 2 CO2 + ProtoporphyrinogenIX  (cytosol)

3. coproporphyrinogen oxidase, EC 1.3.3.3
   2 H+ + 2 O2 + CoproporphyrinogenIII → 2 CO2 + 2 H2O2 + ProtoporphyrinogenIX  (cytosol)

4. Magnesium-protoporphyrin IX chelatase, EC 6.6.1.1
   H2O + ATP + Mg + Protoporphyrin ⇌ Phosphate + 3 H+ + ADP + Mg-protoporphyrin IX  (cytosol)
   Genes: gnl_DSMZ_unitig_0_quiver_consensus_1069637_1068675 and gnl_DSMZ_unitig_0_quiver_consensus_1080264_1083932

5. Uroporphyrinogen I carboxy-lyase, EC 4.1.1.37
   4 H+ + UroporphyrinogenI → 4 CO2 + CoproporphyrinogenI  (cytosol)
   Genes: gnl_DSMZ_unitig_0_quiver_consensus_1455938_1456960

Genes: gnl_DSMZ_unitig_0_quiver_consensus_1455938_1456960, gnl_DSMZ_unitig_0_quiver_consensus_1069637_1068675, gnl_DSMZ_unitig_0_quiver_consensus_1080264_1083932